# Cardiolipin Biosynthesis CL(i-14:0/16:0/i-22:0/24:0) (PW237627)

Organism: Homo sapiens
Category: Metabolic

## Summary
Cardiolipin (CL) is an important component of the inner mitochondrial membrane where it constitutes about 20% of the total lipid composition. It is essential for the optimal function of numerous enzymes that are involved in mitochondrial energy metabolism (Wikipedia). Cardiolipin biosynthesis occurs mainly in the mitochondria, but there also exists an alternative synthesis route for CDP-diacylglycerol that takes place in the endoplasmic reticulum. This second route may supplement this pathway. All membrane-localized enzymes are coloured dark green in the image. First, dihydroxyacetone phosphate (or glycerone phosphate) from glycolysis is used by the cytosolic enzyme glycerol-3-phosphate dehydrogenase [NAD(+)] to synthesize sn-glycerol 3-phosphate. Second, the mitochondrial outer membrane enzyme glycerol-3-phosphate acyltransferase esterifies an acyl-group to the sn-1 position of sn-glycerol 3-phosphate to form 1-acyl-sn-glycerol 3-phosphate (lysophosphatidic acid or LPA). Third, the enzyme 1-acyl-sn-glycerol-3-phosphate acyltransferase converts LPA into phosphatidic acid (PA or 1,2-diacyl-sn-glycerol 3-phosphate) by esterifying an acyl-group to the sn-2 position of the glycerol backbone. PA is then transferred to the inner mitochondrial membrane to continue cardiolipin synthesis. Fourth, magnesium-dependent phosphatidate cytidylyltransferase catalyzes the conversion of PA into CDP-diacylglycerol. Fifth, CDP-diacylglycerol--glycerol-3-phosphate 3-phosphatidyltransferase synthesizes phosphatidylglycerophosphate (PGP). Sixth, phosphatidylglycerophosphatase and protein-tyrosine phosphatase dephosphorylates PGP to form phosphatidylglycerol (PG). Last, cardiolipin synthase catalyzes the synthesis of cardiolipin by transferring a phosphatidyl group from a second CDP-diacylglycerol to PG. It requires a divalent metal cation cofactor.

## Proteins
Glycerol-3-phosphate dehydrogenase [NAD(+)], cytoplasmic (GPD1, P21695); 1-Acyl-sn-glycerol-3-phosphate acyltransferase epsilon (AGPAT5, Q9NUQ2); Phosphatidate cytidylyltransferase 2 (CDS2, O95674); CDP-diacylglycerol--glycerol-3-phosphate 3-phosphatidyltransferase, mitochondrial (PGS1, Q32NB8); Phosphatidylglycerophosphatase and protein-tyrosine phosphatase 1 (PTPMT1, Q8WUK0); Cardiolipin synthase (CRLS1, Q9UJA2); Glycerol-3-phosphate acyltransferase

## Genes in the diagram
GPAM

## Metabolites
Coenzyme A; Cytidine monophosphate; Cytidine triphosphate; Dihydroxyacetone phosphate; Glycerol 3-phosphate; Hydrogen Ion; Isotetradecanoyl-CoA; LysoPA(i-14:0/0:0); NAD; NADH; PG(16:0/16:0); Phosphate; Pyrophosphate; Water

## Reactions among these elements
1. Dihydroxyacetone phosphate + NADH => Glycerol 3-phosphate + NAD; catalyst: Glycerol-3-phosphate dehydrogenase [NAD(+)], cytoplasmic (GPD1)
2. Isotetradecanoyl-CoA + Glycerol 3-phosphate => Coenzyme A + LysoPA(i-14:0/0:0); catalyst: Glycerol-3-phosphate acyltransferase (GPAM)

## References
PMID 16678169, PMID 21173190, PMID 22409430, PMID 16460752